One subsystem of Path2Models BMID000000141192, a genome-scale metabolic model of Lactobacillus casei (strain Zhang): 3 reactions and 3 genes.
The model assigns no subsystems; reactions are grouped by the KEGG pathway of their KEGG reaction, so a group may be only a fragment of its pathway. Arrows are two-way because the pipeline did not curate directions.

- H2O + 4-nitrophenyl phosphate <=> H(+) + 4-nitrophenolate + phosphate in the intracellular. 4-Nitrophenyl phosphate phosphohydrolase (EC 3.1.3.1, 3.1.3.2, 3.1.3.41), encoded by LCAZH_0767. KEGG R03024.
- H2O + Benzoyl phosphate <=> 2 H(+) + benzoate + phosphate in the intracellular. Benzoyl phosphate phosphohydrolase (EC 3.6.1.7), encoded by LCAZH_1666. KEGG R01421.
- H2O + benzamide <=> NH4(+) + benzoate in the intracellular. Acylamide aminohydrolase (EC 3.5.1.13, 3.5.1.4, 3.5.5.1), encoded by LCAZH_2253. KEGG R05590.

Subsystem: Aminobenzoate degradation